modelSbo (franciscozorrilla/Chalmers-iGEM2018), a genome-scale metabolic model of an organism or community that the file does not name: subsystems with one or two reactions

Cell cycle - yeast
1. acid phosphatase (secreted), EC 3.1.3.2
   FMN + H2O → phosphate + riboflavin  (extracellular)
   Genes: KQC43362.1 or KQC43365.1 or KQC44207.1 or KQC44986.1 or KQC45504.1 or KQC45505.1 or KQC45778.1 or KQC45812.1
   Note: Included by getModelFromHomology

Atrazine degradation
1. urea carboxylase, EC 3.5.1.54, 6.3.4.6
   ATP + bicarbonate + urea → ADP + H+ + phosphate + urea-1-carboxylic acid  (cytoplasm)
   Genes: KQC43932.1 or KQC45608.1 or KQC45617.1
   Note: Included by getModelFromHomology
2. allophanate hydrolase, EC 3.5.1.54, 6.3.4.6
   3 H+ + H2O + urea-1-carboxylic acid → 2 ammonium + 2 CO2  (cytoplasm)
   Genes: KQC43932.1 or KQC45608.1 or KQC45617.1
   Note: Included by getModelFromHomology

Various types of N-glycan biosynthesis
1. alpha 1,2-mannosyltransferase, EC 2.4.1.-
   beta-D-mannosyldiacetylchitobiosyldiphosphodolichol + GDP-alpha-D-mannose → alpha-D-mannosyl-beta-D-mannosyldiacetylchitobiosyldiphosphodolichol + GDP + H+  (Golgi)
   Genes: KQC40574.1 or KQC41053.1 or KQC41374.1 or KQC42574.1 or KQC43097.1 or KQC43288.1 or KQC44526.1 or KQC45600.1 or KQC45606.1
   Note: Included by getModelFromHomology
2. beta-1,4 mannosyltransferase, EC 2.4.1.142
   GDP-alpha-D-mannose + N,N'-diacetylchitobiosyldiphosphodolichol → beta-D-mannosyldiacetylchitobiosyldiphosphodolichol + GDP  (cytoplasm)
   Genes: KQC45520.1
   Note: Included by getModelFromHomology

Other types of O-glycan biosynthesis
1. alpha 1,2-mannosyltransferase, EC 2.4.1.-
   beta-D-mannosyldiacetylchitobiosyldiphosphodolichol + GDP-alpha-D-mannose → alpha-D-mannosyl-beta-D-mannosyldiacetylchitobiosyldiphosphodolichol + GDP + H+  (Golgi)
   Genes: KQC40574.1 or KQC41053.1 or KQC41374.1 or KQC42574.1 or KQC43097.1 or KQC43288.1 or KQC44526.1 or KQC45600.1 or KQC45606.1
   Note: Included by getModelFromHomology
2. dolichyl-phosphate-mannose--protein mannosyltransferase, EC 2.4.1.109
   dolichyl D-mannosyl phosphate → dolichyl phosphate + H+ + mannan  (endoplasmic reticulum)
   Genes: (KQC45737.1 and KQC45045.1) or KQC40856.1 or KQC42844.1 or KQC43702.1 or KQC45045.1 or KQC45046.1 or KQC45737.1
   Note: Included by getModelFromHomology

Mannose type O-glycan biosynthesis
1. dolichyl-phosphate-mannose--protein mannosyltransferase, EC 2.4.1.109
   dolichyl D-mannosyl phosphate → dolichyl phosphate + H+ + mannan  (endoplasmic reticulum)
   Genes: (KQC45737.1 and KQC45045.1) or KQC40856.1 or KQC42844.1 or KQC43702.1 or KQC45045.1 or KQC45046.1 or KQC45737.1
   Note: Included by getModelFromHomology

Carbapenem biosynthesis
1. glutamate 5-kinase, EC 2.7.2.11
   ATP + L-glutamate → ADP + L-gamma-glutamyl phosphate  (cytoplasm)
   Genes: KQC43540.1 or KQC44694.1
   Note: Included by getModelFromHomology
2. glutamate-5-semialdehyde dehydrogenase, EC 1.2.1.41
   H+ + L-gamma-glutamyl phosphate + NADPH → L-glutamic 5-semialdehyde + NADP(+) + phosphate  (cytoplasm)
   Genes: KQC40854.1
   Note: Included by getModelFromHomology

Sulfur relay system
1. hydrogen peroxide reductase (thioredoxin), EC 1.11.1.15
   hydrogen peroxide + TRX1 → 2 H2O + TRX1 disulphide  (peroxisome)
   Genes: (KQC43692.1 and KQC42231.1) or KQC42167.1
   Note: Included by getModelFromHomology